Xenobiotics metabolism in Bacillus cereus BAG1X1 3
Subsystem of AGORA2 Bacillus cereus BAG1X1 3, a genome-scale metabolic model of Bacillus cereus BAG1X1 3, version 2.01. It holds 45 reactions and 53 genes.

1. alcophosphamide:NAD+ oxidoreductase
   Aldophosphamide + proton + Nicotinamide adenine dinucleotide - reduced <-> Alcophosphamide + Nicotinamide adenine dinucleotide  (cytosol)
   Genes: WP_000645252.1 or WP_001158508.1 or WP_000644505.1 or ICG_RS14630 or ICG_RS05960 or WP_000546052.1 or ICG_RS16530

2. benzene-1,4-dicarboxylate, NADH:oxygen oxidoreductase
   1,4-Benzenedicarboxylic acid + proton + Nicotinamide adenine dinucleotide - reduced + O2 -> (3S,4R)-3,4-Dihydroxycyclohexa-1,5-diene-1,4-dicarboxylate + Nicotinamide adenine dinucleotide  (cytosol)
   Genes: WP_000947328.1

3. 2-carboxybenzaldehyde dehydrogenase
   Water + Nicotinamide adenine dinucleotide + o-Formylbenzoic acid <-> 2 proton + Nicotinamide adenine dinucleotide - reduced + Phthalate  (cytosol)
   Genes: WP_000591697.1 or ICG_RS09045 or WP_000414857.1 or ICG_RS15790

4. 2-chloro-2,5-dihydro-5-oxofuran-2-acetate lyase
   proton + 2,3,5-Trichloro-cis,cis-muconate <-> Hydrochloric Acid + 2,5-Dichloro-carboxymethylenebut-2-en-4-olide  (cytosol)
   Genes: WP_000063790.1

5. 3-Chloro-cis,cis-muconate cycloisomerisation
   3-Chloro-cis,cis-muconate + proton <-> Hydrochloric Acid + 4-Carboxymethylenebut-2-en-4-olide  (cytosol)
   Genes: WP_000063790.1

6. 2,5-Dichloro-cis,cis-muconate synthase
   Hydrochloric Acid + trans-2-Chlorodienelactone <-> 2,5-Dichloro-cis,cis-muconate + proton  (cytosol)
   Genes: WP_000063790.1

7. Dichloromethane chloride-lyase (chloride-hydrolysing)
   Dichloromethane + Water <-> 2 Hydrochloric Acid + formaldehyde  (cytosol)
   Genes: ICG_RS21345

8. formaldehyde:NAD+ oxidoreductase (mycothiol-formylating)
   formaldehyde + Mycothiol + Nicotinamide adenine dinucleotide <-> proton + Nicotinamide adenine dinucleotide - reduced + S-Formylmycothiol  (cytosol)
   Genes: WP_000591697.1 or WP_000414857.1 or ICG_RS15790 or ICG_RS09045

9. Cyclohexylamine:oxygen oxidoreductase (deaminating)
   Cyclohexylamine + Water + O2 -> Cyclohexanone + Hydrogen peroxide + Ammonium  (cytosol)
   Genes: ICG_RS05665 or WP_001138570.1

10. (1-Hydroxycyclohexan-1-yl)acetyl-CoA cyclohexanone-lyase
   (1-Hydroxycyclohexan-1-yl)acetyl-CoA <-> Acetyl-CoA + Cyclohexanone + proton  (cytosol)
   Genes: ICG_RS17315 or WP_001254083.1

11. Acetyl-CoA:chloramphenicol O3-acetyltransferase
   Acetyl-CoA + Chloramphenicol <-> Chloramphenicol 3-acetate + Coenzyme A  (cytosol)
   Genes: WP_001167647.1 or ICG_RS04185

12. cyclohexane-1,2-dione acylhydrolase (decyclizing)
   6-Oxohexanoate + proton <-> Cyclohexan-1,2-dione + Water  (cytosol)
   Genes: ICG_RS25855 or WP_000674011.1

13. cis-3-Chloro-2-propene-1-ol:NAD+ oxidoreductase
   cis-3-Chloro-2-propene-1-ol + Nicotinamide adenine dinucleotide <-> cis-3-Chloroallyl aldehyde + proton + Nicotinamide adenine dinucleotide - reduced  (cytosol)
   Genes: WP_000645252.1 or WP_000644505.1 or WP_001158508.1 or ICG_RS16530 or WP_000546052.1 or ICG_RS05960 or ICG_RS14630

14. Cyromazine hydrolase
   Cyclopropylmelamine + Water + proton <-> N-Cyclopropylammeline + Ammonium  (cytosol)
   Genes: ICG_RS06150

15. N-Cyclopropylammeline Hydrolase
   N-Cyclopropylammeline + Water + proton <-> N-Cyclopropylammelide + Ammonium  (cytosol)
   Genes: ICG_RS06150

16. N-Cyclopropylammelide Hydrolase
   N-Cyclopropylammelide + Water + proton <-> Cyanuric acid + Cyclopropylamine  (cytosol)
   Genes: ICG_RS06150

17. Malonyl-CoA:3,4-dichloroaniline N-malonyltransferase
   3,4-Dichloroaniline + Malonyl-CoA <-> N-(3,4-Dichlorophenyl)-malonamate + Coenzyme A  (cytosol)
   Genes: ICG_RS10795 or WP_000129182.1

18. 5,6-dihydro-5-fluorouracil amidohydrolase
   5,6-Dihydro-5-fluorouracil + Water <-> alpha-Fluoro-beta-ureidopropionic acid + proton  (cytosol)
   Genes: ICG_RS11865 or ICG_RS15000 or ICG_RS11080 or ICG_RS16690

19. 5-deoxy-5-fluorocytidine aminohydrolase
   5-Deoxy-5-fluorocytidine + Water + proton <-> 5-Deoxy-5-fluorouridine + Ammonium  (cytosol)
   Genes: ICG_RS06870

20. S-adenosyl-L-methionine:erythromycin-D 3-O-methyltransferase
   S-Adenosyl-L-homocysteine + Erythromycin B + proton <-> S-Adenosyl-L-methionine + Erythromycin D  (cytosol)
   Genes: ICG_RS21295 or WP_000428761.1

21. S-adenosyl-L-methionine:erythromycin-C 3-O-methyltransferase
   S-Adenosyl-L-homocysteine + Erythromycin A + proton <-> S-Adenosyl-L-methionine + Erythromycin C  (cytosol)
   Genes: ICG_RS21295 or WP_000428761.1

22. ATP:5-fluorodeoxyuridine 5-phosphotransferase
   5-Fluorodeoxyuridine + ATP <-> 5-Fluorodeoxyuridine monophosphate + ADP  (cytosol)
   Genes: WP_000380515.1

23. 5-fluoromuconolactone lyase (decyclizing)
   2-Fluoro-cis,cis-muconate + proton <-> 5-Fluoromuconolactone  (cytosol)
   Genes: WP_000063790.1

24. 5-fluorouridine monophosphate:diphosphate phospho-alpha-D-ribosyl-transferase
   5-Fluorouracil + proton + 5-Phospho-alpha-D-ribose 1-diphosphate <-> 5-Fluorouridine monophosphate + Diphosphate  (cytosol)
   Genes: ICG_RS25545 or WP_000879018.1

25. ATP:guanidinoethyyl-methyl-phosphate phosphotransferase
   ATP + Guanidinoethyl methyl phosphate <-> ADP + proton + N-Phosphoguanidinoethyl methyl phosphate  (cytosol)
   Genes: ICG_RS07825

26. 2-hydroxybiphenyl-2-sulfinate sulfohydrolase
   Water + 2-(2-Hydroxyphenyl)benzenesulfinate <-> 2-Hydroxybiphenyl + proton + Sulfite  (cytosol)
   Genes: ICG_RS07720 or WP_000415217.1 or WP_001044717.1

27. Trichloroethanol:NAD+ Oxidoreductase, EC 1.1.1.1
   Chloral Hydrate + proton + Nicotinamide adenine dinucleotide - reduced -> Trichloroethanol + Water + Nicotinamide adenine dinucleotide  (cytosol)
   Genes: WP_000645252.1 or ICG_RS14630 or ICG_RS05960 or ICG_RS16530 or WP_000546052.1 or WP_000644505.1 or WP_001158508.1
   KEGG R07105

28. 4-Hydroxymethylsalicylaldehyde: NAD+ Oxidoreductase
   2-Hydroxy-4-hydroxymethyl-benzaldehyde + Water + Nicotinamide adenine dinucleotide <-> 4-Hydroxymethylsalicylate + 2 proton + Nicotinamide adenine dinucleotide - reduced  (cytosol)
   Genes: ICG_RS09045 or ICG_RS15790 or WP_000414857.1 or WP_000591697.1

29. 1-Hydroxy-2-naphthaldehyde: NAD+ Oxidoreductase
   1-Hydroxy-2-naphthaldehyde + Water + Nicotinamide adenine dinucleotide <-> 1-Hydroxy-2-naphthoate + 2 proton + Nicotinamide adenine dinucleotide - reduced  (cytosol)
   Genes: WP_000591697.1 or ICG_RS15790 or WP_000414857.1 or ICG_RS09045

30. 4-hydroxy-5-phenyltetrahydro-1,3-oxazin-2-one:NAD+ oxidoreductase
   4-Hydroxy-5-phenyltetrahydro-1,3-oxazin-2-one + Nicotinamide adenine dinucleotide <-> 5-Phenyl-1,3-oxazinane-2,4-dione + proton + Nicotinamide adenine dinucleotide - reduced  (cytosol)
   Genes: WP_000644505.1 or WP_001158508.1 or ICG_RS16530 or WP_000546052.1 or ICG_RS05960 or ICG_RS14630 or WP_000645252.1

31. Isopenicillin N epimerase?è
   Isopenicillin N <-> Penicillin N  (cytosol)
   Genes: WP_001025569.1 or WP_033658617.1

32. ATP:5-methyldeoxycytidine-5-phosphate phosphotransferase
   ATP + Deoxy-5-methylcytidylate <-> 5-Methyldeoxycytidine diphosphate + ADP  (cytosol)
   Genes: WP_000042666.1 or WP_000806132.1

33. 3-Methylsalicylaldehyde: NAD+ Oxidoreductase
   Water + 2-Hydroxy-3-methylbenzaldehyde + Nicotinamide adenine dinucleotide <-> 3-Methylsalicylate + 2 proton + Nicotinamide adenine dinucleotide - reduced  (cytosol)
   Genes: WP_000591697.1 or ICG_RS09045 or WP_000414857.1 or ICG_RS15790

34. 6-mercaptopurin:oxygen oxidoreductase
   Thiopurine + 2 Water + 2 O2 -> 6-Thiourate + 2 Hydrogen peroxide  (cytosol)
   Genes: WP_000917713.1

35. 1-Naphthaldehyde: NAD+ Oxidoreductase
   1-Naphthaldehyde + Water + Nicotinamide adenine dinucleotide <-> alpha-Naphthoic acid + 2 proton + Nicotinamide adenine dinucleotide - reduced  (cytosol)
   Genes: WP_000591697.1 or ICG_RS09045 or ICG_RS15790 or WP_000414857.1

36. 2-Naphthaldehyde: NAD+ Oxidoreductase
   2-Naphthaldehyde + Water + Nicotinamide adenine dinucleotide <-> beta-Naphthoic acid + 2 proton + Nicotinamide adenine dinucleotide - reduced  (cytosol)
   Genes: WP_000591697.1 or ICG_RS15790 or WP_000414857.1 or ICG_RS09045

37. Penicillin hydrolase
   Water + Penicillin <-> proton + Penicilloic acid  (cytosol)
   Genes: ICG_RS11080 or ICG_RS16690 or ICG_RS11865 or ICG_RS15000

38. Penicillin G Hydrolase
   Water + Penicillin G -> Benzylpenicilloic acid + proton  (cytosol)
   Genes: ICG_RS16690 or ICG_RS11080 or ICG_RS15000 or ICG_RS11865

39. Paraoxon Hydrolase
   Water + Paraoxon <-> 4-nitrophenolate + Diethylphosphoric acid + proton  (cytosol)
   Genes: WP_000687370.1 or ICG_RS20645

40. Parathion Hydrolase
   Water + Parathion <-> 4-nitrophenolate + Diethylthiophosphoric acid + proton  (cytosol)
   Genes: WP_000687370.1 or ICG_RS20645

41. 2-phenyl-1,3-propanediol monocarbamate:NAD+ oxidoreductase
   2-Phenyl-1,3-propanediol monocarbamate + Nicotinamide adenine dinucleotide <-> 3-Carbamoyl-2-phenylpropionaldehyde + proton + Nicotinamide adenine dinucleotide - reduced  (cytosol)
   Genes: WP_000645252.1 or ICG_RS14630 or ICG_RS05960 or WP_000546052.1 or ICG_RS16530 or WP_001158508.1 or WP_000644505.1

42. ATP:streptomycin 6-phosphotransferase
   ATP + Streptomycin <-> ADP + Streptomycin 6-phosphate  (cytosol)
   Genes: ICG_RS00310 or ICG_RS00315

43. trans-3-Chloro-2-propene-1-ol:NAD+ oxidoreductase
   Nicotinamide adenine dinucleotide + trans-3-Chloro-2-propene-1-ol <-> proton + Nicotinamide adenine dinucleotide - reduced + trans-3-Chloroallyl aldehyde  (cytosol)
   Genes: WP_000645252.1 or ICG_RS16530 or WP_000546052.1 or ICG_RS14630 or ICG_RS05960 or WP_001158508.1 or WP_000644505.1

44. 6-thioinosine 5-monophosphate:NAD+ oxidoreductase
   6-Thioinosine 5-monophosphate + Water + Nicotinamide adenine dinucleotide <-> 6-Thioxanthine 5-monophosphate + proton + Nicotinamide adenine dinucleotide - reduced  (cytosol)
   Genes: WP_000264087.1

45. ATP:viomycin O-phosphotransferase
   ATP + Viomycin <-> ADP + proton + O-Phosphoviomycin  (cytosol)
   Genes: WP_000715487.1 or WP_000085841.1 or WP_000977668.1 or ICG_RS06270